Glycine, serine and threonine metabolism in Ehrlichia ruminantium (strain Gardel)
Subsystem of Path2Models BMID000000140375, a genome-scale metabolic model of Ehrlichia ruminantium (strain Gardel). It holds 9 reactions and 8 genes.
The model assigns no subsystems; reactions are grouped by the KEGG pathway of their KEGG reaction, so a group may be only a fragment of its pathway. Arrows are two-way because the pipeline did not curate directions.

reaction | equation | compartment | EC | gene rule | PMID
MNXR4195_i: 2-Phospho-D-glycerate 2,3-phosphomutase | 3-phospho-D-glycerate <=> 2-phospho-D-glycerate | intracellular | 5.4.2.1, 5.4.2.4 | ERGA_CDS_05300 | -
MNXR861_i: ATP:L-aspartate 4-phosphotransferase | ATP + L-aspartate(1-) <=> 4-phosphonato-L-aspartic acid(2-) + ADP | intracellular | 2.7.2.4 | ERGA_CDS_08060 | -
MNXR832_i: L-Aspartate-4-semialdehyde:NADP+ oxidoreductase (phosphorylating) | H(+) + 4-phosphonato-L-aspartic acid(2-) + NADPH <=> L-aspartate 4-semialdehyde + NADP(+) + phosphate | intracellular | 1.2.1.11 | ERGA_CDS_09430 | -
MNXR2572_i: dihydrolipoylprotein:NAD+ oxidoreductase | H(+) + NADH(2-) + lipoylprotein <=> dihydrolipoylprotein + NAD(+) | intracellular | 1.8.1.4 | ERGA_CDS_01340 or ERGA_CDS_05280 | -
MNXR55550_i: S-aminomethyldihydrolipoylprotein:(6S)-tetrahydrofolate aminomethyltransferase (ammonia-forming) | NH4(+) + dihydrolipoylprotein + (6R)-5,10-methylenetetrahydrofolate <=> (6S)-5,6,7,8-tetrahydrofolate + S(8)-aminomethyldihydrolipoylprotein | intracellular | 2.1.2.10 | ERGA_CDS_07110 | -
MNXR2619_i: 5,10-Methylenetetrahydrofolate:glycine hydroxymethyltransferase | (6R)-5,10-methylenetetrahydrofolate + H2O + glycine <=> L-serine + (6S)-5,6,7,8-tetrahydrofolate | intracellular | 2.1.2.1 | ERGA_CDS_07110 | -
MNXR58187_i: CDP-diacylglycerol:L-serine 3-phosphatidyltransferase | H(+) + CMP + 3-sn-phosphatidyl-L-serine <=> a CDP-diacylglycerol + L-serine | intracellular | 2.7.8.8 | ERGA_CDS_03160 | -
MNXR5465_i: L-Serine:glyoxylate aminotransferase | L-serine + glyoxylate <=> glycine + 3-hydroxypyruvate | intracellular | 2.6.1.45 | ERGA_CDS_07110 | -
MNXR628_i: succinyl-CoA:glycine C-succinyltransferase (decarboxylating) | H(+) + glycine + succinyl-CoA(5-) <=> CoA + CO(2) + 5-aminolevulinate | intracellular | 2.3.1.37 | ERGA_CDS_00530 | -

Genes: ERGA_CDS_05300, ERGA_CDS_08060, ERGA_CDS_07110, ERGA_CDS_09430, ERGA_CDS_00530, ERGA_CDS_01340, ERGA_CDS_05280, ERGA_CDS_03160